Reactions with no subsystem in Escherichia coli (genome 562.33717) (part 3 of 4)
Subsystem of BiGGr 562_33717, a genome-scale metabolic model of Escherichia coli (genome 562.33717). It holds 579 reactions and 265 genes.

reaction | equation | compartment | EC | gene rule | PMID
__Ecoli_panGEMs__O16GLCT2: Glucosyltransferase II (LPS O16 antigen biosynthesis) | Galactofuranosyl-glucosyl-O-acetyl-rhamanosyl-N-acetylglucosamyl-undecaprenyl diphosphate + UDP-alpha-D-glucose(2-) => hydron + O16 antigen undecaprenyl diphosphate + UDP(3-) | cytosol | - | - | -
__Ecoli_panGEMs__PUACGAMS: Poly-?-1,6-N-acetyl-D-glucosamine synthase | Poly-?-1,6-N-acetyl-D-glucosamine + UDP(3-) <=> UDP-N-acetyl-alpha-D-glucosamine(2-) | cytosol | - | GPCPAJDF_02725 and GPCPAJDF_02724 | -
__Ecoli_panGEMs__R00693: acetyl-CoA:L-phenylalanine N-acetyltransferase | acetyl-CoA(4-) + L-phenylalanine zwitterion => Ecoli_panGEMs__C03519 + coenzyme A(4-) | cytosol | - | GPCPAJDF_00312 | -
__Ecoli_panGEMs__APH140: Acylphosphatase (C14:0) | H2O + Tetradecanoyl-phosphate (n-C14:0) => 2 hydron + phosphate + tetradecanoate | cytosol | - | GPCPAJDF_02779 | -
__Ecoli_panGEMs__2AGPEAT140: 2-acyl-glycerophospho-ethanolamine acyltransferase (n-C14:0) | PE(0:0/14:0) + ATP(4-) + tetradecanoate => adenosine 5'-monophosphate(2-) + Phosphatidylethanolamine (ditetradecanoyl, n-C14:0) + diphosphate(3-) | cytosol | - | GPCPAJDF_00908 | -
__Ecoli_panGEMs__2AGPGAT140: 2-acyl-glycerophospho-glycerol acyltransferase (n-C14:0) | 2-Acyl-sn-glycero-3-phosphoglycerol (n-C14:0) + ATP(4-) + tetradecanoate => adenosine 5'-monophosphate(2-) + Phosphatidylglycerol (ditetradecanoyl, n-C14:0) + diphosphate(3-) | cytosol | - | GPCPAJDF_00908 | -
__Ecoli_panGEMs__LPLIPAL2ATG140: Lysophospholipase L2 (acyltransferase, 2-acyl-glycerophosphoglycerol, n-C14:0) | 2-Acyl-sn-glycero-3-phosphoglycerol (n-C14:0) + Phosphatidylglycerol (ditetradecanoyl, n-C14:0) => Acyl phosphatidylglycerol (n-C14:0) + sn-glycero-3-phosphoglycerol(1-) | cytosol | - | GPCPAJDF_04307 | -
__Ecoli_panGEMs__LPLIPAL2ATE140: Lysophospholipase L2 (acyltransferase, 2-acyl-glycerophosphoethanolamine, n-C14:0) | PE(0:0/14:0) + Phosphatidylglycerol (ditetradecanoyl, n-C14:0) => Acyl phosphatidylglycerol (n-C14:0) + glycerophosphatidylethanolamine | cytosol | - | GPCPAJDF_04307 | -
__Ecoli_panGEMs__SCYSDS: SUF Cysteine desulfuration | L-cysteine zwitterion + SufSE sulfur acceptor complex => L-alanine + SufSE with bound sulfur | cytosol | - | GPCPAJDF_02062 and GPCPAJDF_02063 | -
__Ecoli_panGEMs__FECRMR1: Ferrichrome reductase | FADH2(2-) + 2 Ferrichrome => FAD + 2 iron(2+) + 2 Ferrichrome minus Fe(III) + 2 hydron | cytosol | - | - | -
__Ecoli_panGEMs__ARBTNR1: Aerobactin reductase | 2 Aerobactin + FADH2(2-) => 2 aerobactinate(3-) + FAD + 2 iron(2+) + 2 hydron | cytosol | - | - | -
__Ecoli_panGEMs__FEOXAMR1: Ferroxamine reductase | FADH2(2-) + 2 Generic ferrioxamine-Fe-III => FAD + 2 iron(2+) + 2 Ferroxamine minus Fe(3) + 2 hydron | cytosol | - | GPCPAJDF_03753 | -
__Ecoli_panGEMs__FE3HOXR1: Fe(III)hydroxamate reductase | FADH2(2-) + 2 Fe(III)hydroxamate => FAD + 2 iron(2+) + 2 Fe(III)hydoxamate, unloaded + 2 hydron | cytosol | - | - | -
__Ecoli_panGEMs__CPGNR1: Coprogen(Fe(III)) reductase | 2 Coprogen + FADH2(2-) => 2 Coprogen unloaded (no Fe(III)) + FAD + 2 iron(2+) + 2 hydron | cytosol | - | - | -
__Ecoli_panGEMs__ACOAD7f: Acyl-CoA dehydrogenase (hexadecanoyl-CoA) | FAD + palmitoyl-CoA(4-) <=> FADH2(2-) + (E)-hexadec-2-enoyl-CoA(4-) | cytosol | - | GPCPAJDF_03497 | -
__Ecoli_panGEMs__ACOAD8f: Acyl-CoA dehydrogenase (octadecanoyl-CoA) | FAD + stearoyl-CoA(4-) <=> FADH2(2-) + trans-2-octadecenoyl-CoA(4-) | cytosol | - | GPCPAJDF_03497 | -
__Ecoli_panGEMs__ACOAD5f: Acyl-CoA dehydrogenase (dodecanoyl-CoA) | lauroyl-CoA(4-) + FAD <=> trans-dodec-2-enoyl-CoA(4-) + FADH2(2-) | cytosol | - | GPCPAJDF_03497 | -
__Ecoli_panGEMs__ACOAD3f: Acyl-CoA dehydrogenase (octanoyl-CoA) | FAD + octanoyl-CoA(4-) <=> FADH2(2-) + trans-oct-2-enoyl-CoA(4-) | cytosol | - | GPCPAJDF_03497 | -
__Ecoli_panGEMs__ACOAD2f: Acyl-CoA dehydrogenase (hexanoyl-CoA) | FAD + hexanoyl-CoA(4-) <=> FADH2(2-) + trans-hex-2-enoyl-CoA(4-) | cytosol | - | GPCPAJDF_03497 | -
__Ecoli_panGEMs__ACOAD4f: Acyl-CoA dehydrogenase (decanoyl-CoA) | decanoyl-CoA(4-) + FAD <=> trans-dec-2-enoyl-CoA(4-) + FADH2(2-) | cytosol | - | GPCPAJDF_03497 | -
__Ecoli_panGEMs__ACOAD6f: Acyl-CoA dehydrogenase (tetradecanoyl-CoA) | FAD + myristoyl-CoA(4-) <=> FADH2(2-) + trans-tetradec-2-enoyl-CoA(4-) | cytosol | - | GPCPAJDF_03497 | -
__Ecoli_panGEMs__ACOAD1fr: Acyl-CoA dehydrogenase (butanoyl-CoA) | crotonoyl-CoA(4-) + FADH2(2-) => butyryl-CoA(4-) + FAD | cytosol | - | GPCPAJDF_02047 | -
__Ecoli_panGEMs__ACOAD1fr:2: Acyl-CoA dehydrogenase (butanoyl-CoA) | butyryl-CoA(4-) + FAD => crotonoyl-CoA(4-) + FADH2(2-) | cytosol | - | GPCPAJDF_03497 | -
__Ecoli_panGEMs__APH180: Acylphosphatase (C18:0) | H2O + Octadecanoyl-phosphate (n-C18:0) => 2 hydron + octadecanoate + phosphate | cytosol | - | GPCPAJDF_02779 | -
__Ecoli_panGEMs__2AGPGAT180: 2-acyl-glycerophospho-glycerol acyltransferase (n-C18:0) | 2-Acyl-sn-glycero-3-phosphoglycerol (n-C18:0) + ATP(4-) + octadecanoate => adenosine 5'-monophosphate(2-) + Phosphatidylglycerol (dioctadecanoyl, n-C18:0) + diphosphate(3-) | cytosol | - | GPCPAJDF_00908 | -
__Ecoli_panGEMs__PGSA141: Phosphatidylglycerol synthase (n-C14:1) | CDP-1,2-ditetradec-7-enoylglycerol + sn-glycerol 3-phosphate(2-) => cytidine 5'-monophosphate(2-) + hydron + Phosphatidylglycerophosphate (ditetradec-7-enoyl, n-C14:1) | cytosol | - | GPCPAJDF_01831 | -
__Ecoli_panGEMs__PGPP141: Phosphatidylglycerol phosphate phosphatase (n-C14:1) | H2O + Phosphatidylglycerophosphate (ditetradec-7-enoyl, n-C14:1) => Phosphatidylglycerol (ditetradec-7-enoyl, n-C14:1) + phosphate | cytosol | - | GPCPAJDF_03329 or GPCPAJDF_02467 | -
__Ecoli_panGEMs__PSSA141: Phosphatidylserine syntase (n-C14:1) | CDP-1,2-ditetradec-7-enoylglycerol + L-serine => cytidine 5'-monophosphate(2-) + hydron + Phosphatidylserine (ditetradec-7-enoyl, n-C14:1) | cytosol | - | GPCPAJDF_01154 | -
__Ecoli_panGEMs__PSSA180: Phosphatidylserine syntase (n-C18:0) | CDP-1,2-dioctadecanoylglycerol + L-serine => cytidine 5'-monophosphate(2-) + hydron + Phosphatidylserine (dioctadecanoyl, n-C18:0) | cytosol | - | GPCPAJDF_01154 | -
__Ecoli_panGEMs__CDAPPA180: CDP-Diacylglycerol pyrophostatase (n-C18:0) | CDP-1,2-dioctadecanoylglycerol + H2O => cytidine 5'-monophosphate(2-) + 2 hydron + 1,2-dioctadecanoyl-sn-glycerol 3-phosphate | cytosol | - | GPCPAJDF_04213 | -
__Ecoli_panGEMs__PAPA180: Phosphatidate phosphatase (n-C18:0) | H2O + 1,2-dioctadecanoyl-sn-glycerol 3-phosphate => 1,2-dioctadecanoyl-sn-glycerol + phosphate | cytosol | - | GPCPAJDF_02467 | -
__Ecoli_panGEMs__DAGK180: Diacylglycerol kinase (n-C18:0) | 1,2-dioctadecanoyl-sn-glycerol + ATP(4-) => ADP(3-) + hydron + 1,2-dioctadecanoyl-sn-glycerol 3-phosphate | cytosol | - | GPCPAJDF_04086 | -
__Ecoli_panGEMs__CDAPPA140: CDP-Diacylglycerol pyrophostatase (n-C14:0) | CDP-1,2-ditetradecanoylglycerol + H2O => cytidine 5'-monophosphate(2-) + 2 hydron + 1,2-dimyrsitoylphosphatidate(2-) | cytosol | - | GPCPAJDF_04213 | -
__Ecoli_panGEMs__PGSA140: Phosphatidylglycerol synthase (n-C14:0) | CDP-1,2-ditetradecanoylglycerol + sn-glycerol 3-phosphate(2-) => cytidine 5'-monophosphate(2-) + hydron + Phosphatidylglycerophosphate (ditetradecanoyl, n-C14:0) | cytosol | - | GPCPAJDF_01831 | -
__Ecoli_panGEMs__PGPP140: Phosphatidylglycerol phosphate phosphatase (n-C14:0) | H2O + Phosphatidylglycerophosphate (ditetradecanoyl, n-C14:0) => Phosphatidylglycerol (ditetradecanoyl, n-C14:0) + phosphate | cytosol | - | GPCPAJDF_03329 or GPCPAJDF_02467 | -
__Ecoli_panGEMs__LPADSS: Lipid A disaccaride synthase | lipid X(2-) + UDP-2,3-bis(3-hydroxytetradecanoyl)glucosamine => hydron + 2,3,2',3'-tetrakis(3-hydroxytetradecanoyl)-alpha-D-glucosaminyl-1,6-beta-D-glucosamine 1-phosphate(2-) + UDP(3-) | cytosol | - | GPCPAJDF_03538 | -
__Ecoli_panGEMs__3HAD140: 3-hydroxyacyl-[acyl-carrier-protein] dehydratase (n-C14:0) | (R)-3-Hydroxytetradecanoyl-[acyl-carrier protein] => H2O + Trans-Tetradec-2-enoyl-[acyl-carrier protein] | cytosol | - | GPCPAJDF_02793 or GPCPAJDF_03540 | -
__Ecoli_panGEMs__PGSA181: Phosphatidylglycerol synthase (n-C18:1) | CDP-1,2-dioctadec-11-enoylglycerol + sn-glycerol 3-phosphate(2-) => cytidine 5'-monophosphate(2-) + hydron + Phosphatidylglycerophosphate (dioctadec-11-enoyl, n-C18:1) | cytosol | - | GPCPAJDF_01831 | -
__Ecoli_panGEMs__PGPP181: Phosphatidylglycerol phosphate phosphatase (n-C18:1) | H2O + Phosphatidylglycerophosphate (dioctadec-11-enoyl, n-C18:1) => Phosphatidylglycerol (dioctadec-11-enoyl, n-C18:1) + phosphate | cytosol | - | GPCPAJDF_02467 or GPCPAJDF_03329 | -
__Ecoli_panGEMs__LPLIPAL2ATG181: Lysophospholipase L2 (acyltransferase, 2-acyl-glycerophosphoglycerol, n-C18:1) | 2-Acyl-sn-glycero-3-phosphoglycerol (n-C18:1) + Phosphatidylglycerol (dioctadec-11-enoyl, n-C18:1) => Acyl phosphatidylglycerol (n-C18:1) + sn-glycero-3-phosphoglycerol(1-) | cytosol | - | GPCPAJDF_04307 | -
__Ecoli_panGEMs__LPLIPAL2ATE181: Lysophospholipase L2 (acyltransferase, 2-acyl-glycerophosphoethanolamine, n-C18:1) | 2-Acyl-sn-glycero-3-phosphoethanolamine (n-C18:1) + Phosphatidylglycerol (dioctadec-11-enoyl, n-C18:1) => Acyl phosphatidylglycerol (n-C18:1) + glycerophosphatidylethanolamine | cytosol | - | GPCPAJDF_04307 | -
__Ecoli_panGEMs__CFAS180G: Cyclopropane fatty acid synthase (Phosphatidylglycerol, n-C18:0) | 2 (S)-S-adenosyl-L-methionine + Phosphatidylglycerol (dioctadec-11-enoyl, n-C18:1) => 2 S-adenosyl-L-homocysteine zwitterion + Cyclopropane phosphatidylglycerol (dioctadec-11,12-cyclo-anoyl, n-C18:0 cyclo) + 2 hydron | cytosol | - | GPCPAJDF_02081 | -
__Ecoli_panGEMs__PSSA181: Phosphatidylserine syntase (n-C18:1) | CDP-1,2-dioctadec-11-enoylglycerol + L-serine => cytidine 5'-monophosphate(2-) + hydron + Phosphatidylserine (dioctadec-11-enoyl, n-C18:1) | cytosol | - | GPCPAJDF_01154 | -
__Ecoli_panGEMs__RNDR2b: Ribonucleoside-diphosphate reductase (GDP) (glutaredoxin) | GDP(3-) + Glutaredoxin (reduced) => dGDP(3-) + Glutaredoxin (oxidized) + H2O | cytosol | - | (GPCPAJDF_02898 and GPCPAJDF_01072 and GPCPAJDF_01071) or (GPCPAJDF_01072 and GPCPAJDF_01071 and GPCPAJDF_02685) or (GPCPAJDF_01072 and GPCPAJDF_01071 and GPCPAJDF_02089) or (GPCPAJDF_01072 and GPCPAJDF_01071 and GPCPAJDF_00134) | -
__Ecoli_panGEMs__PSSA161: Phosphatidylserine syntase (n-C16:1) | CDP-1,2-dihexadec-9-enoylglycerol + L-serine => cytidine 5'-monophosphate(2-) + hydron + Phosphatidylserine (dihexadec-9-enoyl, n-C16:1) | cytosol | - | GPCPAJDF_01154 | -
__Ecoli_panGEMs__PGSA161: Phosphatidylglycerol synthase (n-C16:1) | CDP-1,2-dihexadec-9-enoylglycerol + sn-glycerol 3-phosphate(2-) => cytidine 5'-monophosphate(2-) + hydron + Phosphatidylglycerophosphate (dihexadec-9-enoyl, n-C16:1) | cytosol | - | GPCPAJDF_01831 | -
__Ecoli_panGEMs__PGPP161: Phosphatidylglycerol phosphate phosphatase (n-C16:1) | H2O + Phosphatidylglycerophosphate (dihexadec-9-enoyl, n-C16:1) => Phosphatidylglycerol (dihexadec-9-enoyl, n-C16:1) + phosphate | cytosol | - | GPCPAJDF_03329 or GPCPAJDF_02467 | -
__Ecoli_panGEMs__FDMO4: FMNH2-dependent monooxygenase (butanesulfonate) | butane-1-sulfonate + FMNH2(2-) + dioxygen => butanal + FMN + H2O + hydron + sulfite | cytosol | - | GPCPAJDF_02812 | -
__Ecoli_panGEMs__FE3HOXR2: Fe(III)hydroxamate reductase | 2 Fe(III)hydroxamate + FMNH2(2-) => 2 iron(2+) + 2 Fe(III)hydoxamate, unloaded + FMN + 2 hydron | cytosol | - | - | -
__Ecoli_panGEMs__FDMO6: FMNH2-dependent monooxygenase (sulfoacetate) | FMNH2(2-) + dioxygen + sulfonatoacetate => FMN + glyoxylate + H2O + hydron + sulfite | cytosol | - | GPCPAJDF_02812 | -
__Ecoli_panGEMs__FECRMR2: Ferrichrome reductase | 2 Ferrichrome + FMNH2(2-) => 2 iron(2+) + 2 Ferrichrome minus Fe(III) + FMN + 2 hydron | cytosol | - | - | -
__Ecoli_panGEMs__ARBTNR2: Aerobactin reductase | 2 Aerobactin + FMNH2(2-) => 2 aerobactinate(3-) + 2 iron(2+) + FMN + 2 hydron | cytosol | - | - | -
__Ecoli_panGEMs__FEOXAMR2: Ferroxamine reductase | 2 Generic ferrioxamine-Fe-III + FMNH2(2-) => 2 iron(2+) + 2 Ferroxamine minus Fe(3) + FMN + 2 hydron | cytosol | - | GPCPAJDF_03753 | -
__Ecoli_panGEMs__FEENTERR2: Fe-enterobactin reduction (Fe(III)-unloading) | 2 Fe-enterobactin + FMNH2(2-) => 2 enterobactin + 2 iron(2+) + FMN + 2 hydron | cytosol | - | - | -
__Ecoli_panGEMs__FDMO2: FMNH2-dependent monooxygenase (methanesulfonate) | FMNH2(2-) + methanesulfonate + dioxygen => formaldehyde + FMN + H2O + hydron + sulfite | cytosol | - | GPCPAJDF_02812 | -
__Ecoli_panGEMs__CPGNR2: Coprogen(Fe(III)) reductase | 2 Coprogen + FMNH2(2-) => 2 Coprogen unloaded (no Fe(III)) + 2 iron(2+) + FMN + 2 hydron | cytosol | - | - | -
__Ecoli_panGEMs__DHNPA2r: Dihydroneopterin aldolase reversible | Dihydroneopterin <=> 2-amino-6-(hydroxymethyl)-7,8-dihydropteridin-4-ol + (Z)-1,2-ethenediol | cytosol | - | GPCPAJDF_00693 | -
__Ecoli_panGEMs__CDAPPA120: CDP-Diacylglycerol pyrophostatase (n-C12:0) | CDP-1,2-didodecanoylglycerol + H2O => cytidine 5'-monophosphate(2-) + 2 hydron + 1,2-didodecanoyl-sn-glycerol 3-phosphate | cytosol | - | GPCPAJDF_04213 | -
__Ecoli_panGEMs__PSSA120: Phosphatidylserine syntase (n-C12:0) | CDP-1,2-didodecanoylglycerol + L-serine => cytidine 5'-monophosphate(2-) + hydron + Phosphatidylserine (didodecanoyl, n-C12:0) | cytosol | - | GPCPAJDF_01154 | -
__Ecoli_panGEMs__APG3PAT181: Acyl-phosphate:glycerol-3-phosphate acyltransferase (C18:1) | sn-glycerol 3-phosphate(2-) + Octadecanoyl-phosphate (n-C18:1) => 1-octadec-11-enoyl-sn-glycerol 3-phosphate + hydron + phosphate | cytosol | - | GPCPAJDF_00692 | -
__Ecoli_panGEMs__APH181: Acylphosphatase (C18:1) | H2O + Octadecanoyl-phosphate (n-C18:1) => 2 hydron + oleate + phosphate | cytosol | - | GPCPAJDF_02779 | -
__Ecoli_panGEMs__2AGPGAT181: 2-acyl-glycerophospho-glycerol acyltransferase (n-C18:1) | 2-Acyl-sn-glycero-3-phosphoglycerol (n-C18:1) + ATP(4-) + oleate => adenosine 5'-monophosphate(2-) + Phosphatidylglycerol (dioctadec-11-enoyl, n-C18:1) + diphosphate(3-) | cytosol | - | GPCPAJDF_00908 | -
__Ecoli_panGEMs__2AGPEAT181: 2-acyl-glycerophospho-ethanolamine acyltransferase (n-C18:1) | 2-Acyl-sn-glycero-3-phosphoethanolamine (n-C18:1) + ATP(4-) + oleate => adenosine 5'-monophosphate(2-) + Phosphatidylethanolamine (dioctadec-11-enoyl, n-C18:1) + diphosphate(3-) | cytosol | - | GPCPAJDF_00908 | -
__Ecoli_panGEMs__METSOXR1: L-methionine-S-oxide reductase | L-methionine (S)-S-oxide + Reduced thioredoxin => H2O + L-methionine + Oxidized thioredoxin | cytosol | - | (GPCPAJDF_01157 and GPCPAJDF_03903) or (GPCPAJDF_04351 and GPCPAJDF_03903) or (GPCPAJDF_00197 and GPCPAJDF_01157) or (GPCPAJDF_00197 and GPCPAJDF_04351) | -
__Ecoli_panGEMs__METSOXR2: L-methionine-R-sulfoxide reductase | L-methionine (R)-S-oxide + Reduced thioredoxin => H2O + L-methionine + Oxidized thioredoxin | cytosol | - | (GPCPAJDF_01157 and GPCPAJDF_01963) or (GPCPAJDF_04351 and GPCPAJDF_01963) or (GPCPAJDF_01910 and GPCPAJDF_04351) or (GPCPAJDF_01910 and GPCPAJDF_01157) | -
__Ecoli_panGEMs__RNDR2: Ribonucleoside-diphosphate reductase (GDP) | GDP(3-) + Reduced thioredoxin => dGDP(3-) + H2O + Oxidized thioredoxin | cytosol | - | (GPCPAJDF_04351 and GPCPAJDF_01508 and GPCPAJDF_01507) or (GPCPAJDF_01157 and GPCPAJDF_01508 and GPCPAJDF_01507) | -
__Ecoli_panGEMs__THIORDXi: Hydrogen peroxide reductase (thioredoxin) | hydrogen peroxide + Reduced thioredoxin => 2 H2O + Oxidized thioredoxin | cytosol | - | (GPCPAJDF_04351 and GPCPAJDF_01260) or GPCPAJDF_02031 or (GPCPAJDF_01157 and GPCPAJDF_01260) | -
__Ecoli_panGEMs__DSBDR: DsbD reductase | Fused thiol:disulfide interchange protein (oxidized) + Reduced thioredoxin => Fused thiol:disulfide interchange protein (reduced) + Oxidized thioredoxin | cytosol | - | (GPCPAJDF_01157 and GPCPAJDF_03988) or (GPCPAJDF_04351 and GPCPAJDF_03988) | -
__Ecoli_panGEMs__HEMEOS: Heme O synthase | 2-trans,6-trans-farnesyl diphosphate(3-) + H2O + ferroheme b(2-) => ferroheme o(2-) + diphosphate(3-) | cytosol | - | GPCPAJDF_03319 | -
ICHORS:2: isochorismate synthase | chorismate(2-) => isochorismate(2-) | cytosol | - | GPCPAJDF_03153 | -
__Ecoli_panGEMs__DNMPPA: Dihydroneopterin monophosphate dephosphorylase | 7,8-dihydroneopterin 3'-phosphate(2-) + H2O => Dihydroneopterin + phosphate | cytosol | - | - | -
__Ecoli_panGEMs__DHNPTE: Dihydroneopterin epimerase | Dihydroneopterin <=> 7,8-dihydromonapterin | cytosol | - | GPCPAJDF_00693 | -
__Ecoli_panGEMs__CYANST: Cyanide sulfurtransferase | hydrogen cyanide + Thiosulfate => hydron + sulfite + thiocyanate | cytosol | - | GPCPAJDF_00327 or GPCPAJDF_01079 or GPCPAJDF_01218 | -
__Ecoli_panGEMs__GMAND: GDP-D-mannose dehydratase | GDP-alpha-D-mannose(2-) => Ecoli_panGEMs__gdpofuc_DUP1 + H2O | cytosol | - | GPCPAJDF_01693 | -
__Ecoli_panGEMs__GDMANE: GDP-4-dehydro-6-deoxy-D-mannose epimerase | Ecoli_panGEMs__gdpofuc_DUP1 => GDP-4-dehydro-6-deoxy-alpha-D-mannose(2-) | cytosol | - | GPCPAJDF_01694 | -
GLUN_1: glutaminase | L-glutamine + H2O => L-glutamate(1-) + ammonium | cytosol | - | GPCPAJDF_03263 or GPCPAJDF_02221 | -
__Ecoli_panGEMs__TDPAGTA: DTDP-4-amino-4,6-dideoxy-D-glucose transaminase | dTDP-4-dehydro-6-deoxy-alpha-D-glucose(2-) + L-glutamate(1-) => 2-oxoglutarate(2-) + DTDP-4-amino-4,6-dideoxy-D-galactose | cytosol | - | GPCPAJDF_04341 | -
__Ecoli_panGEMs__ASCBPL: L-ascorbate 6-phosphate lactonase | L-ascorbate-6-phosphate + H2O => 3-dehydro-L-gulonate 6-phosphate + hydron | cytosol | - | GPCPAJDF_03930 | -
PPTHpp: Phosphonate hydrogenase (periplasm) | H2O + hydrogenphosphite => dihydrogen + phosphate | periplasm | - | GPCPAJDF_03363 | -
__Ecoli_panGEMs__CYANSTpp: Cyanide sulfurtransferase (periplasmic) | hydrogen cyanide + Thiosulfate => hydron + sulfite + thiocyanate | periplasm | - | GPCPAJDF_02437 | -
SPODMpp: superoxide dismutase | 2 hydron + 2 superoxide => hydrogen peroxide + dioxygen | periplasm | 1.15.1.1 | GPCPAJDF_02097 | -
__Ecoli_panGEMs__LIPAHT2ex: Core oligosaccharide lipid A:hexadecanoate transferase (n-C16:0) (extracellular membrane) | Core oligosaccharide lipid A + hydron + hexadecanoate => H2O + Hepta-acylated core oligosaccharide lipid A (E. coli) | extracellular space | - | GPCPAJDF_03123 | -
__Ecoli_panGEMs__LIPAHTex: Lipid A:hexadecanoate transferase (n-C16:0) (extracellular membrane) | hydron + hexadecanoate + (Kdo)2-lipid A(6-) (E. coli) => H2O + Hepta-acylated KDO(2)-lipid (A) | extracellular space | - | GPCPAJDF_03123 | -
__Ecoli_panGEMs__ECAP1pp: Enterobacterial common antigen polymerase (periplasm) | 2 alpha-D-FucNAc4-(1->4)-beta-D-ManNAcA-(1->4)-D-GlcNAc-undecaprenyl diphosphate(3-) => (enterobacterial common antigen)x2 undecaprenyl-diphosphate + hydron + ditrans,polycis-undecaprenyl diphosphate(3-) | periplasm | - | GPCPAJDF_04347 and GPCPAJDF_04338 | -
__Ecoli_panGEMs__ECAP2pp: Enterobacterial common antigen polymerase (periplasm) | (enterobacterial common antigen)x2 undecaprenyl-diphosphate + alpha-D-FucNAc4-(1->4)-beta-D-ManNAcA-(1->4)-D-GlcNAc-undecaprenyl diphosphate(3-) => (enterobacterial common antigen)x3 undecaprenyl-diphosphate + hydron + ditrans,polycis-undecaprenyl diphosphate(3-) | periplasm | - | GPCPAJDF_04347 and GPCPAJDF_04338 | -
__Ecoli_panGEMs__ECAP3pp: Enterobacterial common antigen polymerase (periplasm) | (enterobacterial common antigen)x3 undecaprenyl-diphosphate + alpha-D-FucNAc4-(1->4)-beta-D-ManNAcA-(1->4)-D-GlcNAc-undecaprenyl diphosphate(3-) => (enterobacterial common antigen)x4 undecaprenyl-diphosphate + hydron + ditrans,polycis-undecaprenyl diphosphate(3-) | periplasm | - | GPCPAJDF_04347 and GPCPAJDF_04338 | -
__Ecoli_panGEMs__ECA4OALpp: Enterobacterial common antigen (x4) O-antigen ligase (periplasm) | Core oligosaccharide lipid A + (enterobacterial common antigen)x4 undecaprenyl-diphosphate => (enterobacterial common antigen)x4 core oligosaccharide lipid A + hydron + ditrans,polycis-undecaprenyl diphosphate(3-) | periplasm | - | GPCPAJDF_00122 | -
__Ecoli_panGEMs__COLIPAKpp: Lipid A core kinase (periplasm) | Core oligosaccharide lipid A + ditrans,polycis-undecaprenyl diphosphate(3-) => Core oligosaccharide lipid A diphosphate + ditrans,polycis-undecaprenyl phosphate(2-) | periplasm | - | GPCPAJDF_01568 | -
__Ecoli_panGEMs__FE3HOXR3: Fe(III)hydroxamate reductase | 2 Fe(III)hydroxamate + 1,5-dihydroriboflavin => 2 iron(2+) + 2 Fe(III)hydoxamate, unloaded + 2 hydron + riboflavin | cytosol | - | - | -
__Ecoli_panGEMs__FEENTERR3: Fe-enterobactin reduction (Fe(III)-unloading) | 2 Fe-enterobactin + 1,5-dihydroriboflavin => 2 enterobactin + 2 iron(2+) + 2 hydron + riboflavin | cytosol | - | - | -
__Ecoli_panGEMs__LA4NTpp: 4-amino-4-deoxy-L-arabinotransferase (LPS lipid A modification, periplasmic face of membrane)) | Core oligosaccharide lipid A + Undecaprenyl phosphate-4-amino-4-deoxy-L-arabinose => 4-Amino-4-deoxy-L-arabinose modified core oligosaccharide lipid A + ditrans,polycis-undecaprenyl phosphate(2-) | periplasm | - | GPCPAJDF_01484 | -
__Ecoli_panGEMs__AGM4PA: N-Acetyl-D-glucosamine(anhydrous)N-Acetylmuramyl-tetrapeptide amidase | N-Acetyl-D-glucosamine(anhydrous)N-Acetylmuramyl-tetrapeptide + H2O => L-alanine-D-glutamate-meso-2,6-diaminoheptanedioate-D-alanine + N-Acetyl-D-glucosamine(anhydrous)N-Acetylmuramic acid | cytosol | - | GPCPAJDF_03611 | -
__Ecoli_panGEMs__4PCP: Tetrapeptide L,D-carboxypeptidase | L-alanine-D-glutamate-meso-2,6-diaminoheptanedioate-D-alanine + H2O => L-alanine-D-glutamate-meso-2,6-diaminoheptanedioate + D-alanine | cytosol | - | GPCPAJDF_02558 | -
__Ecoli_panGEMs__LADGMDH: L-alanyl-gamma-D-glutamyl-meso-diaminopimelate hydrolase | L-alanine-D-glutamate-meso-2,6-diaminoheptanedioate + H2O => meso-2,6-diaminopimelic acid dizwitterion + L-alanyl-D-glutamate(1-) | cytosol | - | GPCPAJDF_02419 | -
__Ecoli_panGEMs__UM3PL: UDP-N-acetylmuramate:L-alanyl-gamma-D-glutamyl-meso-diaminopimelate ligase | L-alanine-D-glutamate-meso-2,6-diaminoheptanedioate + ATP(4-) + UDP-N-acetyl-alpha-D-muramate(3-) => ADP(3-) + hydron + phosphate + UDP-N-acetyl-alpha-D-muramoyl-L-alanyl-D-gamma-glutamyl-meso-2,6-diaminoheptanedioate(4-) | cytosol | - | GPCPAJDF_03891 | -
__Ecoli_panGEMs__DAAD: D-Amino acid dehydrogenase | D-alanine + FAD + H2O => FADH2(2-) + ammonium + pyruvate | cytosol | - | GPCPAJDF_02562 | -
__Ecoli_panGEMs__UM4PL: UDP-N-acetylmuramate:L-alanyl-gamma-D-glutamyl-meso-diaminopimelate-D-alanine ligase | L-alanine-D-glutamate-meso-2,6-diaminoheptanedioate-D-alanine + ATP(4-) + UDP-N-acetyl-alpha-D-muramate(3-) => ADP(3-) + hydron + phosphate + UDP-N-acetylmuramoyl-L-alanyl-D-gamma-glutamyl-meso-2,6-diaminopimelate-D-alanine | cytosol | - | GPCPAJDF_03891 | -
__Ecoli_panGEMs__UM4PCP: UDP-N-acetylmuramoyl-L-alanyl-D-gamma-glutamyl-meso-2,6-diaminopimelate-D-alanine L,D-carboxypeptidase | H2O + UDP-N-acetylmuramoyl-L-alanyl-D-gamma-glutamyl-meso-2,6-diaminopimelate-D-alanine => D-alanine + UDP-N-acetyl-alpha-D-muramoyl-L-alanyl-D-gamma-glutamyl-meso-2,6-diaminoheptanedioate(4-) | cytosol | - | GPCPAJDF_02558 | -
__Ecoli_panGEMs__AGMH: N-Acetyl-D-glucosamine(anhydrous)N-Acetylmuramyl beta -1,4-N-acetylglucosaminidase | N-Acetyl-D-glucosamine(anhydrous)N-Acetylmuramic acid + H2O => N-acetyl-D-glucosamine + 1,6-anhydro-N-acetyl-beta-muramate | cytosol | - | GPCPAJDF_02642 | -
__Ecoli_panGEMs__DAPAL: 2,3-diaminopropionate amonnia lyase | 2,3-diaminopropionate + H2O => 2 ammonium + pyruvate | cytosol | - | GPCPAJDF_00873 | -
__Ecoli_panGEMs__ARBTNR3: Aerobactin reductase | 2 Aerobactin + 1,5-dihydroriboflavin => 2 aerobactinate(3-) + 2 iron(2+) + 2 hydron + riboflavin | cytosol | - | - | -
__Ecoli_panGEMs__FEOXAMR3: Ferroxamine reductase | 2 Generic ferrioxamine-Fe-III + 1,5-dihydroriboflavin => 2 iron(2+) + 2 Ferroxamine minus Fe(3) + 2 hydron + riboflavin | cytosol | - | GPCPAJDF_03753 | -
__Ecoli_panGEMs__FECRMR3: Ferrichrome reductase | 2 Ferrichrome + 1,5-dihydroriboflavin => 2 iron(2+) + 2 Ferrichrome minus Fe(III) + 2 hydron + riboflavin | cytosol | - | - | -
__Ecoli_panGEMs__CPGNR3: Coprogen(Fe(III)) reductase | 2 Coprogen + 1,5-dihydroriboflavin => 2 Coprogen unloaded (no Fe(III)) + 2 iron(2+) + 2 hydron + riboflavin | cytosol | - | - | -
__Ecoli_panGEMs__AAMYL: Alpha-amylase | 1,4-alpha-D-glucan => Maltohexaose | cytosol | - | GPCPAJDF_01816 | -
__Ecoli_panGEMs__AAMYLpp: Alpha-amylase (periplasm) | 1,4-alpha-D-glucan => Maltohexaose | periplasm | - | GPCPAJDF_00175 | -
__Ecoli_panGEMs__O16AP1pp: O16 antigen polymerase (periplasm) | 2 O16 antigen undecaprenyl diphosphate => hydron + (O16 antigen)x2 undecaprenyl diphosphate + ditrans,polycis-undecaprenyl diphosphate(3-) | periplasm | - | GPCPAJDF_01720 and GPCPAJDF_01711 | -
__Ecoli_panGEMs__O16AP2pp: O16 antigen polymerase (periplasm) | (O16 antigen)x2 undecaprenyl diphosphate + O16 antigen undecaprenyl diphosphate => hydron + (O16 antigen)x3 undecaprenyl diphosphate + ditrans,polycis-undecaprenyl diphosphate(3-) | periplasm | - | GPCPAJDF_01720 and GPCPAJDF_01711 | -
__Ecoli_panGEMs__O16AP3pp: O16 antigen polymerase (periplasm) | (O16 antigen)x3 undecaprenyl diphosphate + O16 antigen undecaprenyl diphosphate => hydron + (O16 antigen)x4 undecaprenyl diphosphate + ditrans,polycis-undecaprenyl diphosphate(3-) | periplasm | - | GPCPAJDF_01720 and GPCPAJDF_01711 | -
__Ecoli_panGEMs__O16A4Lpp: O16 anitgen (x4) ligase (periplasm) | Core oligosaccharide lipid A + (O16 antigen)x4 undecaprenyl diphosphate => hydron + (O16 antigen)x4 core oligosaccharide lipid A + ditrans,polycis-undecaprenyl diphosphate(3-) | periplasm | - | GPCPAJDF_00122 | -
__Ecoli_panGEMs__AGM4PCP: N-Acetyl-D-glucosamine(anhydrous)N-Acetylmuramyl-tetrapeptide L,D-carboxypeptidase | N-Acetyl-D-glucosamine(anhydrous)N-Acetylmuramyl-tetrapeptide + H2O => D-alanine + N-Acetyl-D-glucosamine(anhydrous)N-Acetylmuramyl-tripeptide | cytosol | - | GPCPAJDF_02558 | -
__Ecoli_panGEMs__AGM3PA: N-Acetyl-D-glucosamine(anhydrous)N-Acetylmuramyl-tripeptide amidase | N-Acetyl-D-glucosamine(anhydrous)N-Acetylmuramyl-tripeptide + H2O => L-alanine-D-glutamate-meso-2,6-diaminoheptanedioate + N-Acetyl-D-glucosamine(anhydrous)N-Acetylmuramic acid | cytosol | - | GPCPAJDF_03611 | -
__Ecoli_panGEMs__AGM3PH: N-Acetyl-D-glucosamine(anhydrous)N-Acetylmuramyl-tripeptide beta -1,4-N-acetylglucosaminidase | N-Acetyl-D-glucosamine(anhydrous)N-Acetylmuramyl-tripeptide + H2O => N-acetyl-D-glucosamine + 1,6-anhydrous-N-Acetylmuramyl-tripeptide | cytosol | - | GPCPAJDF_02642 | -
__Ecoli_panGEMs__AM3PA: Anhydrous-N-Acetylmuramyl-tripeptide amidase | 1,6-anhydrous-N-Acetylmuramyl-tripeptide + H2O => L-alanine-D-glutamate-meso-2,6-diaminoheptanedioate + 1,6-anhydro-N-acetyl-beta-muramate | cytosol | - | GPCPAJDF_03611 | -
__Ecoli_panGEMs__SELNPS: Selenophosphate synthase | ATP(4-) + H2O + selanide => adenosine 5'-monophosphate(2-) + phosphate + Selenophosphate | cytosol | - | GPCPAJDF_01977 | -
__Ecoli_panGEMs__R08224: selenophosphate:O-phospho-L-seryl-tRNASec selenium transferase | Ecoli_panGEMs__C16638 + H2O + Selenophosphate => 2 phosphate + Ecoli_panGEMs__sectrna | cytosol | - | GPCPAJDF_00154 | -
__Ecoli_panGEMs__UPLA4FNT: Undecaprenyl phosphate-L-Ara4FN transferase | ditrans,polycis-undecaprenyl phosphate(2-) + UDP-4-deoxy-4-formamido-beta-L-arabinopyranose(2-) => Undecaprenyl phosphate-4-amino-4-formyl-L-arabinose + UDP(3-) | cytosol | - | GPCPAJDF_01487 | -
__Ecoli_panGEMs__UPLA4FNF: Undecaprenyl phosphate-L-Ara4FN formylase | H2O + Undecaprenyl phosphate-4-amino-4-formyl-L-arabinose => formate + Undecaprenyl phosphate-4-amino-4-deoxy-L-arabinose | cytosol | - | GPCPAJDF_01485 | -
__Ecoli_panGEMs__HEPT2: Heptosyltransferase II (LPS core synthesis) | ADP-L-glycero-beta-D-manno-heptose(2-) + heptosyl-(KDO)2-lipid A(6-) => ADP(3-) + hydron + Heptosyl-heptosyl-kdo2-lipidA | cytosol | - | GPCPAJDF_00124 | -
__Ecoli_panGEMs__HEPK1: LPS heptose kinase I (LPS core synthesis) | ATP(4-) + Heptosyl-heptosyl-kdo2-lipidA => ADP(3-) + hydron + Phospho-heptosyl-heptosyl-kdo2-lipidA | cytosol | - | GPCPAJDF_00114 | -
__Ecoli_panGEMs__HEPT3: Heptosyltransferase III (LPS core synthesis) | ADP-L-glycero-beta-D-manno-heptose(2-) + Phospho-heptosyl-heptosyl-kdo2-lipidA => ADP(3-) + hydron + Heptosyl-phospho-heptosyl-heptosyl-kdo2-lipidA | cytosol | - | GPCPAJDF_00112 | -
__Ecoli_panGEMs__HEPK2: LPS heptose kinase II (LPS core synthesis) | ATP(4-) + Heptosyl-phospho-heptosyl-heptosyl-kdo2-lipidA => ADP(3-) + hydron + Phospho-heptosyl-phospho-heptosyl-heptosyl-kdo2-lipidA | cytosol | - | GPCPAJDF_00119 | -
__Ecoli_panGEMs__MOAT3C: 3-deoxy-D-manno-octulosonic acid transferase III (LPS core biosynthesis) | CMP-3-deoxy-beta-D-manno-octulosonate(2-) + Phospho-heptosyl-phospho-heptosyl-heptosyl-kdo2-lipidA => cytidine 5'-monophosphate(2-) + hydron + Kdo-phospho-heptosyl-phospho-heptosyl-heptosyl-kdo2-lipidA | cytosol | - | GPCPAJDF_00120 | -
__Ecoli_panGEMs__RHAT1: Rhamnosyltransferase I (LPS core biosynthesis) | dTDP-6-deoxy-beta-L-mannose(2-) + Kdo-phospho-heptosyl-phospho-heptosyl-heptosyl-kdo2-lipidA => dTDP(3-) + hydron + Inner core oligosaccharide lipid A (E coli) | cytosol | - | GPCPAJDF_00115 | -
__Ecoli_panGEMs__GLCTR1: Glucosyltransferase I (LPS core synthesis) | Inner core oligosaccharide lipid A (E coli) + UDP-alpha-D-glucose(2-) => Glucosyl-inner core oligosaccharide lipid A + hydron + UDP(3-) | cytosol | - | GPCPAJDF_00113 | -
__Ecoli_panGEMs__GALT1: Galactosyltransferase I (LPS core synthesis) | Glucosyl-inner core oligosaccharide lipid A + UDP-alpha-D-glucose(2-) => Galactosyl-glucosyl-inner core oligosaccharide lipid A + hydron + UDP(3-) | cytosol | - | GPCPAJDF_00116 | -
__Ecoli_panGEMs__GLCTR2: Glucosyltransferase II (LPS core synthesis) | Galactosyl-glucosyl-inner core oligosaccharide lipid A + UDP-alpha-D-glucose(2-) => Glucosyl-galactosyl-glucosyl-inner core oligosaccharide lipid A + hydron + UDP(3-) | cytosol | - | GPCPAJDF_00117 | -
__Ecoli_panGEMs__GLCTR3: Glucosyltransferase III (LPS core synthesis) | Glucosyl-galactosyl-glucosyl-inner core oligosaccharide lipid A + UDP-alpha-D-glucose(2-) => Glucosyl-glucosyl-galactosyl-glucosyl-inner core oligosaccharide lipid A + hydron + UDP(3-) | cytosol | - | GPCPAJDF_00118 | -
__Ecoli_panGEMs__HEPT4: Heptosyltransferase IV (LPS core synthesis) | ADP-L-glycero-beta-D-manno-heptose(2-) + Glucosyl-glucosyl-galactosyl-glucosyl-inner core oligosaccharide lipid A => ADP(3-) + Core oligosaccharide lipid A + hydron | cytosol | - | GPCPAJDF_00121 | -
ATPM:2: ATP maintenance requirement | ATP(4-) + H2O => ADP(3-) + hydron + phosphate | cytosol | - | GPCPAJDF_03095 or GPCPAJDF_03961 | -
__Ecoli_panGEMs__PRAIS: Phosphoribosylaminoimidazole synthase | ATP(4-) + 2-formamido-N(1)-(5-O-phosphonato-beta-D-ribosyl)acetamidine => ADP(3-) + 5-amino-1-(5-phospho-D-ribosyl)imidazole + 2 hydron + phosphate | cytosol | - | GPCPAJDF_01241 | -
__Ecoli_panGEMs__AIRC2: Phosphoribosylaminoimidazole carboxylase | 5-amino-1-(5-phospho-D-ribosyl)imidazole + ATP(4-) + hydrogencarbonate => 5-carboxylatoamino-1-(5-O-phosphonato-D-ribosyl)imidazole(3-) + ADP(3-) + hydron + phosphate | cytosol | - | GPCPAJDF_03228 | -
__Ecoli_panGEMs__PLIPA1E140pp: Phospholipase A1 (phosphatidylethanolamine, n-C14:0) (periplasm) | H2O + Phosphatidylethanolamine (ditetradecanoyl, n-C14:0) => PE(0:0/14:0) + hydron + tetradecanoate | periplasm | - | GPCPAJDF_04311 | -
__Ecoli_panGEMs__PLIPA1E161pp: Phospholipase A1 (phosphatidylethanolamine, n-C16:1) (periplasm) | H2O + Phosphatidylethanolamine (dihexadec-9enoyl, n-C16:1) => 2-Acyl-sn-glycero-3-phosphoethanolamine (n-C16:1) + hydron + palmitoleate | periplasm | - | GPCPAJDF_04311 | -
__Ecoli_panGEMs__LPLIPAL2G161: Lysophospholipase L2 (2-acylglycerophosphoglycerol, n-C16:1) | 2-Acyl-sn-glycero-3-phosphoglycerol (n-C16:1) + H2O => sn-glycero-3-phosphoglycerol(1-) + hydron + palmitoleate | cytosol | - | GPCPAJDF_04307 | -
__Ecoli_panGEMs__LPLIPAL2G181: Lysophospholipase L2 (2-acylglycerophosphoglycerol, n-C18:1) | 2-Acyl-sn-glycero-3-phosphoglycerol (n-C18:1) + H2O => sn-glycero-3-phosphoglycerol(1-) + hydron + oleate | cytosol | - | GPCPAJDF_04307 | -
__Ecoli_panGEMs__LPLIPAL2E141: Lysophospholipase L2 (2-acylglycerophosphoethanolamine, n-C14:1) | 2-Acyl-sn-glycero-3-phosphoethanolamine (n-C14:1) + H2O => glycerophosphatidylethanolamine + hydron + myristoleate | cytosol | - | GPCPAJDF_04307 | -
__Ecoli_panGEMs__LPLIPAL2E161: Lysophospholipase L2 (2-acylglycerophosphoethanolamine, n-C16:1) | 2-Acyl-sn-glycero-3-phosphoethanolamine (n-C16:1) + H2O => glycerophosphatidylethanolamine + hydron + palmitoleate | cytosol | - | GPCPAJDF_04307 | -
__Ecoli_panGEMs__LPLIPAL2E181: Lysophospholipase L2 (2-acylglycerophosphoethanolamine, n-C18:1) | 2-Acyl-sn-glycero-3-phosphoethanolamine (n-C18:1) + H2O => glycerophosphatidylethanolamine + hydron + oleate | cytosol | - | GPCPAJDF_04307 | -
__Ecoli_panGEMs__LPLIPAL2G180: Lysophospholipase L2 (2-acylglycerophosphoglycerol, n-C18:0) | 2-Acyl-sn-glycero-3-phosphoglycerol (n-C18:0) + H2O => sn-glycero-3-phosphoglycerol(1-) + hydron + octadecanoate | cytosol | - | GPCPAJDF_04307 | -
__Ecoli_panGEMs__LPLIPAL2G141: Lysophospholipase L2 (2-acylglycerophosphoglycerol, n-C14:1) | 2-Acyl-sn-glycero-3-phosphoglycerol (n-C14:1) + H2O => sn-glycero-3-phosphoglycerol(1-) + hydron + myristoleate | cytosol | - | GPCPAJDF_04307 | -
__Ecoli_panGEMs__PLIPA1E120pp: Phospholipase A1 (phosphatidylethanolamine, n-C12:0) (periplasm) | H2O + Phosphatidylethanolamine (didodecanoyl, n-C12:0) => 2-Acyl-sn-glycero-3-phosphoethanolamine (n-C12:0) + dodecanoate + hydron | periplasm | - | GPCPAJDF_04311 | -
__Ecoli_panGEMs__ALPATE160pp: Apolipoprotein N-acyltransferase (phosphatidylethanolamine, periplasm) | Applipoprotein + 1,2-dihexadecanoyl-sn-glycero-3-phosphoethanolamine zwitterion => 2-hexadecanoyl-sn-glycero-3-phosphoethanolamine zwitterion + Lipoprotein | periplasm | - | GPCPAJDF_02065 and GPCPAJDF_03088 | -
__Ecoli_panGEMs__PLIPA1E181pp: Phospholipase A1 (phosphatidylethanolamine, n-C18:1) (periplasm) | H2O + Phosphatidylethanolamine (dioctadec-11-enoyl, n-C18:1) => 2-Acyl-sn-glycero-3-phosphoethanolamine (n-C18:1) + hydron + oleate | periplasm | - | GPCPAJDF_04311 | -
__Ecoli_panGEMs__PGPP140pp: Phosphatidylglycerol phosphate phosphatase (periplasm, n-C14:0) | H2O + Phosphatidylglycerophosphate (ditetradecanoyl, n-C14:0) => Phosphatidylglycerol (ditetradecanoyl, n-C14:0) + phosphate | periplasm | - | GPCPAJDF_03329 or GPCPAJDF_02467 | -
__Ecoli_panGEMs__PLIPA1G140pp: Phospholipase A1 (phosphatidylglycerol, n-C14:0) (periplasm) | H2O + Phosphatidylglycerol (ditetradecanoyl, n-C14:0) => 2-Acyl-sn-glycero-3-phosphoglycerol (n-C14:0) + hydron + tetradecanoate | periplasm | - | GPCPAJDF_04311 | -
__Ecoli_panGEMs__PLIPA2G140pp: Phospholipase A2 (phosphatidylglycerol, n-C14:0) (periplasm) | H2O + Phosphatidylglycerol (ditetradecanoyl, n-C14:0) => 1-tetradecanoyl-sn-glycero-3-phospho-(1'-sn-glycerol)(1-) + hydron + tetradecanoate | periplasm | - | GPCPAJDF_04311 | -
__Ecoli_panGEMs__CLPNS140pp: Cardiolipin synthase (periplasmic, n-C14:0) | 2 Phosphatidylglycerol (ditetradecanoyl, n-C14:0) <=> Cardiolipin (tetratetradecanoyl, n-C14:0) + glycerol | periplasm | - | GPCPAJDF_02498 or GPCPAJDF_02958 | -
__Ecoli_panGEMs__CLPNH140pp: Cardiolipin hydrolase (periplasm, n-C14:0) | Cardiolipin (tetratetradecanoyl, n-C14:0) + H2O => hydron + 1,2-dimyrsitoylphosphatidate(2-) + Phosphatidylglycerol (ditetradecanoyl, n-C14:0) | periplasm | - | - | -
__Ecoli_panGEMs__PLIPA2A140pp: Phospholipase A2 (phosphatidate, n-C14:0) (periplasm) | H2O + 1,2-dimyrsitoylphosphatidate(2-) => 1-tetradecanoyl-sn-glycerol 3-phosphate + hydron + tetradecanoate | periplasm | - | GPCPAJDF_04311 | -
__Ecoli_panGEMs__LPLIPAL1A140pp: Lysophospholipase L1 (2-acylglycerophosphotidate, n-C14:0) (periplasm) | 1-tetradecanoyl-sn-glycerol 3-phosphate + H2O => sn-glycerol 3-phosphate(2-) + hydron + tetradecanoate | periplasm | - | GPCPAJDF_03254 | -
__Ecoli_panGEMs__PLIPA1A140pp: Phospholipase A1 (phosphatidate, n-C14:0) (periplasm) | H2O + 1,2-dimyrsitoylphosphatidate(2-) => 2-tetradecanoyl-sn-glycerol 3-phosphate + tetradecanoate | periplasm | - | GPCPAJDF_04311 | -
__Ecoli_panGEMs__CLPNS180pp: Cardiolipin synthase (periplasmic, n-C18:0) | 2 Phosphatidylglycerol (dioctadecanoyl, n-C18:0) <=> Cardiolipin (tetraoctadecanoyl, n-C18:0) + glycerol | periplasm | - | GPCPAJDF_02498 or GPCPAJDF_02958 | -
__Ecoli_panGEMs__CLPNH180pp: Cardiolipin hydrolase (periplasm, n-C18:0) | Cardiolipin (tetraoctadecanoyl, n-C18:0) + H2O => hydron + 1,2-dioctadecanoyl-sn-glycerol 3-phosphate + Phosphatidylglycerol (dioctadecanoyl, n-C18:0) | periplasm | - | - | -
__Ecoli_panGEMs__PAPA180pp: Phosphatidate phosphatase (periplasmic, n-C18:0) | H2O + 1,2-dioctadecanoyl-sn-glycerol 3-phosphate => 1,2-dioctadecanoyl-sn-glycerol + phosphate | periplasm | - | GPCPAJDF_02467 | -
__Ecoli_panGEMs__PLIPA2A180pp: Phospholipase A2 (phosphatidate, n-C18:0) (periplasm) | H2O + 1,2-dioctadecanoyl-sn-glycerol 3-phosphate => 1-stearoyl-sn-glycero-3-phosphate(2-) + hydron + octadecanoate | periplasm | - | GPCPAJDF_04311 | -
__Ecoli_panGEMs__PLIPA1A180pp: Phospholipase A1 (phosphatidate, n-C18:0) (periplasm) | H2O + 1,2-dioctadecanoyl-sn-glycerol 3-phosphate => 2-octadecanoyl-sn-glycerol 3-phosphate + octadecanoate | periplasm | - | GPCPAJDF_04311 | -
__Ecoli_panGEMs__PLIPA1G180pp: Phospholipase A1 (phosphatidylglycerol, n-C18:0) (periplasm) | H2O + Phosphatidylglycerol (dioctadecanoyl, n-C18:0) => 2-Acyl-sn-glycero-3-phosphoglycerol (n-C18:0) + hydron + octadecanoate | periplasm | - | GPCPAJDF_04311 | -
__Ecoli_panGEMs__PLIPA2G180pp: Phospholipase A2 (phosphatidylglycerol, n-C18:0) (periplasm) | H2O + Phosphatidylglycerol (dioctadecanoyl, n-C18:0) => 1-octadecanoyl-sn-glycero-3-phospho-(1'-sn-glycerol)(1-) + hydron + octadecanoate | periplasm | - | GPCPAJDF_04311 | -